Escherichia coli K12 SEED model (ModelSEED/ProjectNotebooks), a genome-scale metabolic model of Escherichia coli K-12: subsystems with one or two reactions
The model file names no subsystems; reactions are grouped by the subsystem or pathway that their identifiers have in BiGG, VMH, KEGG or MetaCyc, so a group may be only a fragment of its pathway.

superpathway of (Kdo)2-lipid A biosynthesis
- D-Arabinose5-phosphate <-> D-Ribulose5-phosphate in the cytosol. D-Arabinose-5-phosphate ketol-isomerase (EC 5.3.1.13), encoded by unknown gene.

Butanoate metabolism
- Acetyl-CoA + Butyrate -> Acetate + Butyryl-CoA in the cytosol. Butanoyl-CoA:acetate CoA-transferase (EC 2.8.3.8), encoded by (peg.2196) or (peg.2197).

glycerol degradation V
- Phosphoenolpyruvate + Glycerone -> Pyruvate + Glycerone-phosphate in the cytosol. Phosphoenolpyruvate:glycerone phosphotransferase (EC 2.7.1.121), encoded by (peg.1184) or (peg.1185) or (peg.1186) or (peg.2383) or (peg.2384).

trehalose biosynthesis I
- UDP-glucose + D-glucose-6-phosphate -> UDP + Trehalose 6-phosphate in the cytosol. UDPglucose:D-glucose-6-phosphate 1-alpha-D-glucosyltransferase (EC 2.4.1.15), encoded by peg.1880.

pyruvate fermentation to propanoate I
- Succinate + Propionyl-CoA -> Succinyl-CoA + Propionate in the cytosol. Propanoyl-CoA: succinate CoA-transferase (EC 2.8.3.-), encoded by peg.2871.

ketogluconate metabolism
- NADPH + H+ + 2,5-diketo-D-gluconate -> NADP + 5-Dehydrogluconate in the cytosol. 2,5-diketo-D-gluconate reductase (NADPH) (EC 1.1.1.-, 1.1.1.215), encoded by peg.3485.

(aminomethyl)phosphonate degradation
- H2O + PPi -> 2 Phosphate + 2 H+ in the cytosol. Pyrophosphate phosphohydrolase (EC 3.6.1.1), encoded by peg.4136.

spermine and spermidine degradation I
- Acetyl-CoA + Spermidine -> CoA + H+ + N1-Acetylspermidine in the cytosol. Spermidine acetyltransferase (EC 2.3.1.57), encoded by peg.1570.

Inositol phosphate metabolism
- H2O + Inositol 1-phosphate -> Phosphate + H+ + L-Inositol in the cytosol. myo-Inositol 1-phosphate phosphahydrolase (EC 3.1.3.25), encoded by peg.2503.

enterobacterial common antigen biosynthesis
- UDP-N-acetylglucosamine + Undecaprenylphosphate -> UMP + Undecaprenyl diphospho N-acetyl-glucosamine in the cytosol. UDP-N-acetylglucosamine:undecaprenylphosphate N-acetylglucosamine -1-phosphate transferase (EC 2.7.8.33), encoded by peg.3713.
- dTDP-4-acetamido-4,6-dideoxy-D-galactose + Undecaprenyl-diphospho-N-acetylglucosamine-N-acetylmannosaminuronate -> dTDP + Undecaprenyl-diphospho N-acetylglucosamine-N-acetylmannosaminuronate-N-acetamido-4,6-dideoxy-D-galactose in the cytosol. dTDP-N-4-acetamido-4,6-dideoxy-D-galactose transferase (EC 2.4.1.-, 2.4.1.325), encoded by peg.3722.

Polyketide sugar unit biosynthesis
- L-Glutamate + dTDP-4-oxo-6-deoxy-D-glucose -> 2-Oxoglutarate + dTDP-4-amino-4,6-dideoxy-D-glucose in the cytosol. dTDP-4-amino-4,6-dideoxy-D-glucose:2-oxoglutarate aminotransferase (EC 2.6.1.33), encoded by peg.3720.

superpathway of cytosolic glycolysis (plants), pyruvate dehydrogenase and TCA cycle
- NAD + CoA + 2-Oxoglutarate -> NADH + CO2 + Succinyl-CoA in the cytosol. 2-Oxogluterate dehydrogenase (EC 1.2.1.M9, 1.2.4.2, 1.8.1.4), encoded by unknown gene.

TCA cycle VII (acetate-producers)
- L-Malate + Ubiquinone-8 -> Oxaloacetate + Ubiquinol-8 in the cytosol. Malate dehydrogenase (ubiquinone 8 as acceptor) (EC 1.1.99.16), encoded by peg.2184.

Carbon fixation pathways in prokaryotes
- FAD + Succinate -> Fumarate + FADH2 in the cytosol. Succinate:(acceptor) oxidoreductase (EC 1.3.99.1), encoded by (peg.713) or (peg.714) or (peg.715) or (peg.716).

Biosynthesis of siderophore group nonribosomal peptides
- H2O + Isochorismate -> Pyruvate + 2,3-Dihydro-2,3-dihydroxybenzoate_C7H7O4 in the cytosol. Isochorismate pyruvate-hydrolase (EC 3.3.2.1), encoded by peg.595.
- NAD + 2,3-Dihydro-2,3-dihydroxybenzoate_C7H7O4 <-> NADH + H+ + 2,3-Dihydroxybenzoate in the cytosol. 2,3-dihydro-2,3-dihydroxybenzoate:NAD+ oxidoreductase (EC 1.3.1.28), encoded by peg.596.

NAD de novo biosynthesis IV (anaerobic)
- L-Aspartate + Fumarate -> Succinate + H+ + Iminoaspartate in the cytosol. L-aspartate oxidase (EC 1.4.3.16), encoded by unknown gene.

beta-Alanine metabolism
- L-Aspartate + H+ -> CO2 + beta-Alanine in the cytosol. L-Aspartate 1-carboxy-lyase (EC 4.1.1.11), encoded by peg.131.
- ATP + beta-Alanine + Pantoate -> PPi + AMP + PAN in the cytosol. (R)-Pantoate:beta-alanine ligase (AMP-forming) (EC 6.3.2.1), encoded by peg.133.

pyruvate fermentation to acetate and lactate I
- NAD + CoA + Pyruvate -> NADH + CO2 + Acetyl-CoA in the cytosol. pyruvate:NAD+ 2-oxidoreductase (CoA-acetylating) (EC 1.2.4.1), encoded by (peg.114) or (peg.115) or (peg.116).

glucose and glucose-1-phosphate degradation
- H2O + Glucose-1-phosphate -> Phosphate + D-Glucose + H+ in the cytosol. D-Glucose-1-phosphate phosphohydrolase (EC 3.1.3.10), encoded by peg.989.

Fatty Acid Degradation
- 2 Acetyl-CoA <-> CoA + Acetoacetyl-CoA in the cytosol. Acetyl-CoA:acetyl-CoA C-acetyltransferase (EC 2.3.1.9), encoded by peg.2199.

superpathway of fatty acid biosynthesis initiation (E. coli)
- H+ + Malonyl-acyl-carrierprotein- -> CO2 + Acetyl-ACP in the cytosol. Malonyl-ACP decarboxylase (EC 2.3.1.-, 2.3.1.41, 4.1.1.-), encoded by peg.2297.

S-adenosyl-L-methionine cycle I
- S-Ribosylhomocysteine -> Homocysteine + 4-5-dihydroxy-2-3-pentanedione in the cytosol. S-(5-deoxy-D-ribos-5-yl)-L-homocysteine homocysteine-lyase (EC 4.4.1.21), encoded by peg.2646.

ATP biosynthesis
- ADP [cytosol] + Phosphate [cytosol] + 4 H+ [extracellular] <-> H2O [cytosol] + ATP [cytosol] + 3 H+ [cytosol]. ATP synthase (four protons for one ATP) (EC 3.6.3.14), encoded by (peg.3668) or (peg.3669) or (peg.3670) or (peg.3671) or (peg.3672) or (peg.3673) or (peg.3674) or (peg.3675) or (peg.3676).

superpathway of methylglyoxal degradation
- D-Lactate + Ubiquinone-8 -> Pyruvate + Ubiquinol-8 in the cytosol. D-lactate dehydrogenase (EC 1.1.2.4), encoded by peg.2107.

glycerol-3-phosphate to cytochrome bo oxidase electron transfer
- Glycerol-3-phosphate + 2-Demethylmenaquinone 8 -> Glycerone-phosphate + 2-Demethylmenaquinol 8 in the cytosol. glycerol-3-phosphate dehydrogenase (demethylmenaquinone-8) (EC 1.1.99.5), encoded by (peg.2215) or (peg.2216) or (peg.2214).
- Glycerol-3-phosphate + Ubiquinone-8 -> Glycerone-phosphate + Ubiquinol-8 in the cytosol. glycerol-3-phosphate dehydrogenase (ubiquinone-8) (EC 1.1.99.5), encoded by (peg.2215) or (peg.2216) or (peg.2214) or (peg.3360).

aerobic respiration I (cytochrome c)
- NADH + H+ + Ubiquinone-8 -> NAD + Ubiquinol-8 in the cytosol. NADH dehydrogenase (ubiquinone-8 ) (EC 1.6.5.3), encoded by peg.1094.

Nitrogen metabolism
- 3 NADH + 5 H+ + Nitrite -> 2 H2O + 3 NAD + NH3 in the cytosol. ammonium-hydroxide:NADP+ oxidoreductase (EC 1.7.1.4), encoded by (peg.3300) or (peg.3301).
- H+ + H2CO3 <-> H2O + CO2 in the cytosol. Carbonic acid hydro-lyase (EC 4.2.1.1), encoded by (peg.126) or (peg.336).

pyruvate to cytochrome bo oxidase electron transfer
- H2O + Pyruvate + Ubiquinone-8 -> CO2 + Acetate + Ubiquinol-8 in the cytosol. pyruvate oxidase (EC 1.2.2.2), encoded by peg.857.

Carbon fixation in photosynthetic organisms
- D-fructose-6-phosphate + Glyceraldehyde3-phosphate <-> D-Xylulose5-phosphate + D-Erythrose4-phosphate in the cytosol. D-Fructose 6-phosphate:D-glyceraldehyde-3-phosphate glycolaldehyde (EC 2.2.1.1), encoded by (peg.2433) or (peg.2886).

pentose phosphate pathway (oxidative branch) I
- NADP + D-glucose-6-phosphate <-> NADPH + H+ + 6-phospho-D-glucono-1-5-lactone in the cytosol. D-Glucose-6-phosphate:NADP+ 1-oxoreductase (EC 1.1.1.49), encoded by peg.1836.

superpathway of purine nucleotides de novo biosynthesis II
- ATP + Formate + GAR -> ADP + Phosphate + H+ + N-Formyl-GAR in the cytosol. glycinamide ribonucleotide transformylase (EC 2.1.2.-), encoded by peg.1833.

superpathway of histidine, purine, and pyrimidine biosynthesis
- S-Dihydroorotate + Ubiquinone-8 -> Orotate + Ubiquinol-8 in the cytosol. dihydoorotic acid dehydrogenase (quinone8) (EC 1.3.3.1), encoded by peg.930.

mixed acid fermentation
- Formate + H+ -> CO2 + H2 in the cytosol. Formate-hydrogen lyase, encoded by (peg.2674) or (peg.2675) or (peg.2676) or (peg.2677) or (peg.2678) or (peg.2679) or (peg.3989).

L-lysine biosynthesis I
- Pyruvate + L-Aspartate4-semialdehyde -> 2 H2O + H+ + Dihydrodipicolinate in the cytosol. L-Aspartate-4-semialdehyde hydro-lyase (adding pyruvate and (EC 4.2.1.52), encoded by peg.2447.

Lysine degradation
- L-Lysine + H+ -> CO2 + Cadaverine in the cytosol. L-Lysine carboxy-lyase (EC 4.1.1.18), encoded by (peg.186) or (peg.4043).

1,3-propanediol biosynthesis (engineered)
- D-Glucose [extracellular] + H+ [extracellular] -> D-Glucose [cytosol] + H+ [cytosol]. D-glucose transport in via proton symport, encoded by peg.2894.

glycerol degradation I
- Glycerol [cytosol] <-> Glycerol [extracellular]. glycerol transport in/out via diffusion reversible, encoded by peg.3846.

nitrate reduction I (denitrification)
- Nitrite [cytosol] + Nitrate [extracellular] -> Nitrite [extracellular] + Nitrate [cytosol]. nitrate transport in via nitrite antiport, encoded by (peg.1455) or (peg.1212).

Tryptophan metabolism
- H2O + L-Tryptophan <-> NH3 + Pyruvate + indol in the cytosol. L-Tryotophan indole-lyase (deaminating) (EC 4.1.99.1), encoded by peg.3645.

Selenocompound metabolism
- H2O + ATP + Selenide -> Phosphate + AMP + 2 H+ + Selenophosphate in the cytosol. ATP:selenide, water phosphotransferase (EC 2.7.9.3), encoded by peg.1747.

superoxide radicals degradation
- 2 O2- -> O2 + H2O2 in the cytosol. Superoxide:superoxide oxidoreductase (EC 1.15.1.1), encoded by (peg.1632) or (peg.1642) or (peg.3829).

superpathway of branched chain amino acid biosynthesis
- NADPH + H+ + 2-Aceto-2-hydroxybutanoate -> NADP + 2,3-Dihydroxy-3-methylvalerate in the cytosol. ketol-acid reductoisomerase (2-Acetolactate) (EC 1.1.1.86), encoded by peg.3704.